EMBL GEMs Staphylococcus capitis subsp capitis AYP1020: Folate Metabolism
Organism: Staphylococcus capitis subsp capitis AYP1020
5 reactions and 5 genes.
The model file names no subsystems; reactions are grouped by the subsystem or pathway that their identifiers have in BiGG, VMH, KEGG or MetaCyc, so a group may be only a fragment of its pathway.

reaction | equation | compartment | EC | gene rule | PMID
AKP1: Alkaline phosphatase  Dihydroneopterin | 2-Amino-4-hydroxy-6-(erythro-1,2,3-trihydroxypropyl)dihydropteridine triphosphate + 3 H2O => Dihydroneopterin + 2 H+ + 3 Phosphate | cytosol | 3.1.3.1 | WP_047796789.1 | -
FTHFLi: Formate-tetrahydrofolate ligase | ATP + Formate + 5,6,7,8-Tetrahydrofolate => 10-Formyltetrahydrofolate + ADP + Phosphate | cytosol | 6.3.4.3 | WP_002435335.1 | -
MTHFC: Methenyltetrahydrofolate cyclohydrolase | H2O + 5,10-Methenyltetrahydrofolate <=> 10-Formyltetrahydrofolate + H+ | cytosol | 3.5.4.9 | WP_047796394.1 | -
GCALDD: Glycolaldehyde dehydrogenase | Glycolaldehyde + H2O + NAD+ => Glycolate + 2 H+ + NADH | cytosol | 1.2.1.21 | WP_047796703.1 or WP_047796766.1 | -
MTHFD: Methylenetetrahydrofolate dehydrogenase (NADP) | 5,10-Methylenetetrahydrofolate + NADP+ <=> 5,10-Methenyltetrahydrofolate + NADPH | cytosol | 1.5.1.5 | WP_002435335.1 | -

Genes: WP_047796789.1, WP_002435335.1, WP_047796703.1, WP_047796766.1, WP_047796394.1